Biosynthesis of cofactors - Pandoraea faecigallinarum (part 2 of 2)
KEGG pathway pfg01240
Organism: Pandoraea faecigallinarum (Prokaryotes > Bacteria > Betaproteobacteria > Pandoraea)
The steps and any description are KEGG's general ones. This genome's genes are matched to them by orthology.

Heme biosynthesis, plants and bacteria, glutamate => heme (module M00121, partly present)
5. Porphobilinogen => Hydroxymethylbilane. 4 Porphobilinogen + H2O <=> Hydroxymethylbilane + 4 Ammonia (R00084, EC 2.5.1.61). Catalysed by hydroxymethylbilane synthase: AB870_17645.
6. Hydroxymethylbilane => Uroporphyrinogen III. Reaction R03165. No gene is listed for this step.
7. Uroporphyrinogen III => Coproporphyrinogen III. Uroporphyrinogen III <=> Coproporphyrinogen III + 4 CO2 (R03197, EC 4.1.1.37). Catalysed by uroporphyrinogen decarboxylase: AB870_10630.
8. Coproporphyrinogen III => Protoporphyrinogen IX. Coproporphyrinogen III + Oxygen <=> Protoporphyrinogen IX + 2 CO2 + 2 H2O (R03220, EC 1.3.3.3). Catalysed by coproporphyrinogen III oxidase: AB870_05790.
9. Protoporphyrinogen IX => Protoporphyrin. Protoporphyrinogen IX + 3 Acceptor <=> Protoporphyrin + 3 Reduced acceptor (R12605, EC 1.3.99.-). Catalysed by protoporphyrinogen IX oxidase: AB870_09910, AB870_15550.
10. Protoporphyrin => Heme. Protoporphyrin + Fe2+ <=> Heme + 2 H+ (R00310, EC 4.98.1.1). Catalysed by protoporphyrin/coproporphyrin ferrochelatase: AB870_06675.

Riboflavin biosynthesis, plants and bacteria, GTP => riboflavin/FMN/FAD (module M00125, partly present)
1. GTP => 2,5-Diamino-6-(5-phospho-D-ribosylamino)pyrimidin-4(3H)-one. GTP + 4 H2O <=> Formate + 2,5-Diamino-6-(5-phospho-D-ribosylamino)pyrimidin-4(3H)-one + 2 Orthophosphate (R00425, EC 3.5.4.25). Catalysed by GTP cyclohydrolase II: AB870_18785; 3,4-dihydroxy 2-butanone 4-phosphate synthase / GTP cyclohydrolase II: AB870_16775.
2. 2,5-Diamino-6-(5-phospho-D-ribosylamino)pyrimidin-4(3H)-one => 5-Amino-6-(5'-phosphoribosylamino)uracil. 2,5-Diamino-6-(5-phospho-D-ribosylamino)pyrimidin-4(3H)-one + H2O <=> 5-Amino-6-(5'-phosphoribosylamino)uracil + Ammonia (R03459, EC 3.5.4.26). Catalysed by diaminohydroxyphosphoribosylaminopyrimidine deaminase / 5-amino-6-(5-phosphoribosylamino)uracil reductase: AB870_16835.
3. 5-Amino-6-(5'-phosphoribosylamino)uracil => 5-Amino-6-(5'-phospho-D-ribitylamino)uracil. 5-Amino-6-(5'-phospho-D-ribitylamino)uracil + NADP+ <=> 5-Amino-6-(5'-phosphoribosylamino)uracil + NADPH + H+ (R03458, EC 1.1.1.193). Catalysed by diaminohydroxyphosphoribosylaminopyrimidine deaminase / 5-amino-6-(5-phosphoribosylamino)uracil reductase: AB870_16835.
4. 5-Amino-6-(5'-phospho-D-ribitylamino)uracil => 5-Amino-6-(1-D-ribitylamino)uracil. Reaction R07280. No gene is listed for this step.
5. New starting compound: D-Ribulose 5-phosphate => L-3,4-Dihydroxybutan-2-one 4-phosphate. D-Ribulose 5-phosphate <=> L-3,4-Dihydroxybutan-2-one 4-phosphate + Formate (R07281, EC 4.1.99.12). Catalysed by 3,4-dihydroxy 2-butanone 4-phosphate synthase: AB870_03865; 3,4-dihydroxy 2-butanone 4-phosphate synthase / GTP cyclohydrolase II: AB870_16775.
6. 5-Amino-6-(1-D-ribitylamino)uracil + L-3,4-Dihydroxybutan-2-one 4-phosphate => 6,7-Dimethyl-8-(D-ribityl)lumazine. 5-Amino-6-(1-D-ribitylamino)uracil + L-3,4-Dihydroxybutan-2-one 4-phosphate <=> 6,7-Dimethyl-8-(D-ribityl)lumazine + 2 H2O + Orthophosphate (R04457, EC 2.5.1.78). Catalysed by 6,7-dimethyl-8-ribityllumazine synthase: AB870_16770, AB870_17940.
7. 6,7-Dimethyl-8-(D-ribityl)lumazine => Riboflavin. 2 6,7-Dimethyl-8-(D-ribityl)lumazine <=> Riboflavin + 5-Amino-6-(1-D-ribitylamino)uracil (R00066, EC 2.5.1.9). Catalysed by riboflavin synthase: AB870_20840.
8. Riboflavin => FMN. ATP + Riboflavin <=> ADP + FMN (R00549, EC 2.7.1.26). Catalysed by riboflavin kinase / FMN adenylyltransferase: AB870_06270.
9. FMN => FAD. ATP + FMN <=> Diphosphate + FAD (R00161, EC 2.7.7.2). Catalysed by riboflavin kinase / FMN adenylyltransferase: AB870_06270.

De novo pyrimidine biosynthesis, glutamine (+ PRPP) => UMP (module M00051, partly present)
1. L-Glutamine => Carbamoyl phosphate. 2 ATP + L-Glutamine + HCO3- + H2O <=> 2 ADP + Orthophosphate + L-Glutamate + Carbamoyl phosphate (R00575, EC 6.3.5.5). Catalysed by carbamoyl-phosphate synthase large subunit: AB870_03335; carbamoyl-phosphate synthase small subunit: AB870_03345.
2. Carbamoyl phosphate => N-Carbamoyl-L-aspartate. Carbamoyl phosphate + L-Aspartate <=> Orthophosphate + N-Carbamoyl-L-aspartate (R01397, EC 2.1.3.2). Catalysed by aspartate carbamoyltransferase catalytic subunit: AB870_03980, AB870_07745.
3. N-Carbamoyl-L-aspartate => (S)-Dihydroorotate. (S)-Dihydroorotate + H2O <=> N-Carbamoyl-L-aspartate (R01993, EC 3.5.2.3). Catalysed by dihydroorotase: AB870_07740, AB870_15460.
4. (S)-Dihydroorotate => Orotate. (S)-Dihydroorotate + Quinone <=> Orotate + Hydroquinone (R01868, EC 1.3.5.2). Catalysed by dihydroorotate dehydrogenase: AB870_20580. Alternatively: (S)-Dihydroorotate + NAD+ <=> Orotate + H+ + NADH (R01869, EC 1.3.1.14). Catalysed by dihydroorotate dehydrogenase electron transfer subunit: AB870_19000; dihydroorotate dehydrogenase (NAD+) catalytic subunit: AB870_18995.
5. Orotate + 5-Phospho-alpha-D-ribose 1-diphosphate => Orotidine 5'-phosphate. Orotidine 5'-phosphate + Diphosphate <=> Orotate + 5-Phospho-alpha-D-ribose 1-diphosphate (R01870, EC 2.4.2.10). Catalysed by orotate phosphoribosyltransferase: AB870_10165.
6. Orotidine 5'-phosphate => UMP. Orotidine 5'-phosphate <=> UMP + CO2 (R00965, EC 4.1.1.23). Catalysed by orotidine-5'-phosphate decarboxylase: AB870_08250.

Pimeloyl-ACP biosynthesis, BioC-BioH pathway, malonyl-ACP => pimeloyl-ACP (module M00572, partly present)
1. Malonyl-[acyl-carrier protein] => Malonyl-[acp] methyl ester. S-Adenosyl-L-methionine + Malonyl-[acyl-carrier protein] <=> S-Adenosyl-L-homocysteine + Malonyl-[acp] methyl ester (R09543, EC 2.1.1.197). Catalysed by malonyl-CoA O-methyltransferase: AB870_13870.
2. Malonyl-[acp] methyl ester => 3-Ketoglutaryl-[acp] methyl ester. Malonyl-[acp] methyl ester + Malonyl-[acyl-carrier protein] <=> 3-Ketoglutaryl-[acp] methyl ester + CO2 + Acyl-carrier protein (R10115, EC 2.3.1.179). Catalysed by 3-oxoacyl-[acyl-carrier-protein] synthase II: AB870_07095.
3. 3-Ketoglutaryl-[acp] methyl ester => 3-Hydroxyglutaryl-[acp] methyl ester. 3-Ketoglutaryl-[acp] methyl ester + NADPH + H+ <=> 3-Hydroxyglutaryl-[acp] methyl ester + NADP+ (R10116, EC 1.1.1.100). Catalysed by 3-oxoacyl-[acyl-carrier protein] reductase: AB870_00880, AB870_02455, AB870_04475, AB870_05755, AB870_06345, fabG (AB870_07105), AB870_14635, fabG (AB870_17675), AB870_20875, AB870_22520.
4. 3-Hydroxyglutaryl-[acp] methyl ester => Enoylglutaryl-[acp] methyl ester. 3-Hydroxyglutaryl-[acp] methyl ester <=> Enoylglutaryl-[acp] methyl ester + H2O (R10117, EC 4.2.1.59). Catalysed by 3-hydroxyacyl-[acyl-carrier-protein] dehydratase: AB870_21545.
5. Enoylglutaryl-[acp] methyl ester => Glutaryl-[acp] methyl ester. Reaction R10118. No gene is listed for this step.
6. Glutaryl-[acp] methyl ester => 3-Ketopimeloyl-[acp] methyl ester. Glutaryl-[acp] methyl ester + Malonyl-[acyl-carrier protein] <=> 3-Ketopimeloyl-[acp] methyl ester + CO2 + Acyl-carrier protein (R10119, EC 2.3.1.179). Catalysed by 3-oxoacyl-[acyl-carrier-protein] synthase II: AB870_07095.
7. 3-Ketopimeloyl-[acp] methyl ester => 3-Hydroxypimeloyl-[acp] methyl ester. 3-Ketopimeloyl-[acp] methyl ester + NADPH + H+ <=> 3-Hydroxypimeloyl-[acp] methyl ester + NADP+ (R10120, EC 1.1.1.100). Catalysed by 3-oxoacyl-[acyl-carrier protein] reductase: AB870_00880, AB870_02455, AB870_04475, AB870_05755, AB870_06345, fabG, AB870_14635, AB870_20875, AB870_22520.
8. 3-Hydroxypimeloyl-[acp] methyl ester => Enoylpimeloyl-[acp] methyl ester. 3-Hydroxypimeloyl-[acp] methyl ester <=> Enoylpimeloyl-[acp] methyl ester + H2O (R10121, EC 4.2.1.59). Catalysed by 3-hydroxyacyl-[acyl-carrier-protein] dehydratase: AB870_21545.
9. Enoylpimeloyl-[acp] methyl ester => Pimeloyl-[acyl-carrier protein] methyl ester. Reaction R10122. No gene is listed for this step.
10. Pimeloyl-[acyl-carrier protein] methyl ester => Pimeloyl-[acyl-carrier protein]. Reaction R09725. No gene is listed for this step.

NAD biosynthesis, tryptophan => quinolinate => NAD (module M00912, partly present)
1. L-Tryptophan => L-Formylkynurenine. L-Tryptophan + Oxygen <=> L-Formylkynurenine (R00678, EC 1.13.11.11). Catalysed by tryptophan 2,3-dioxygenase: AB870_04905.
2. L-Formylkynurenine => L-Kynurenine. L-Formylkynurenine + H2O <=> Formate + L-Kynurenine (R01959, EC 3.5.1.9). Catalysed by arylformamidase: AB870_04100; arylformamidase: AB870_04895.
3. L-Kynurenine => 3-Hydroxy-L-kynurenine. Reaction R01960. No gene is listed for this step.
4. 3-Hydroxy-L-kynurenine => 3-Hydroxyanthranilate. 3-Hydroxy-L-kynurenine + H2O <=> 3-Hydroxyanthranilate + L-Alanine (R02668, EC 3.7.1.3). Catalysed by kynureninase: AB870_04900.
5. 3-Hydroxyanthranilate => 2-Amino-3-carboxymuconate semialdehyde. 3-Hydroxyanthranilate + Oxygen <=> 2-Amino-3-carboxymuconate semialdehyde (R02665, EC 1.13.11.6). Catalysed by 3-hydroxyanthranilate 3,4-dioxygenase: AB870_04085.
6. 2-Amino-3-carboxymuconate semialdehyde => Quinolinate. Quinolinate + H2O <=> 2-Amino-3-carboxymuconate semialdehyde (R04293). Non-enzymatic.
7. Quinolinate => Nicotinate D-ribonucleotide. Reaction R03348 (AB870_06240), as in step 3 of module M00115.
8. Nicotinate D-ribonucleotide => Deamino-NAD+. Reaction R03005 (AB870_05795), as in step 4 of module M00115.
9. Deamino-NAD+ => NAD+. Reaction R00257 (AB870_17730), as in step 5 of module M00115.

Thiamine biosynthesis, prokaryotes, AIR (+ DXP/tyrosine) => TMP/TPP (module M00127, partly present)
1. Sulfur-carrier protein => Adenylyl-[sulfur-carrier protein]. Reaction R07459. No gene is listed for this step.
2. Adenylyl-[sulfur-carrier protein] => Thiocarboxy-[sulfur-carrier protein]. Reaction R07461. No gene is listed for this step.
3. New starting compound: L-Tyrosine => Iminoglycine. Reaction R10246. No gene is listed for this step.
4. 1-Deoxy-D-xylulose 5-phosphate + Iminoglycine + Thiocarboxy-[sulfur-carrier protein] => 2-[(2R,5Z)-2-Carboxy-4-methylthiazol-5(2H)-ylidene]ethyl phosphate. 1-Deoxy-D-xylulose 5-phosphate + Iminoglycine + Thiocarboxy-[sulfur-carrier protein] <=> 2-[(2R,5Z)-2-Carboxy-4-methylthiazol-5(2H)-ylidene]ethyl phosphate + Sulfur-carrier protein + 2 H2O (R10247, EC 2.8.1.10). Catalysed by thiazole synthase: AB870_09550.
5. 2-[(2R,5Z)-2-Carboxy-4-methylthiazol-5(2H)-ylidene]ethyl phosphate => 2-(2-Carboxy-4-methylthiazol-5-yl)ethyl phosphate. Reaction R09977. No gene is listed for this step.
6. New starting compound: Aminoimidazole ribotide => 4-Amino-2-methyl-5-(phosphooxymethyl)pyrimidine. Aminoimidazole ribotide + S-Adenosyl-L-methionine <=> 4-Amino-2-methyl-5-(phosphooxymethyl)pyrimidine + 5'-Deoxyadenosine + L-Methionine + Formate + CO (R03472, EC 4.1.99.17). Catalysed by phosphomethylpyrimidine synthase: AB870_05950.
7. 4-Amino-2-methyl-5-(phosphooxymethyl)pyrimidine => 4-Amino-5-hydroxymethyl-2-methylpyrimidine diphosphate. ATP + 4-Amino-2-methyl-5-(phosphooxymethyl)pyrimidine <=> ADP + 4-Amino-5-hydroxymethyl-2-methylpyrimidine diphosphate (R04509, EC 2.7.4.7). Catalysed by hydroxymethylpyrimidine/phosphomethylpyrimidine kinase: AB870_07770, AB870_21395.
8. 4-Amino-5-hydroxymethyl-2-methylpyrimidine diphosphate + 2-(2-Carboxy-4-methylthiazol-5-yl)ethyl phosphate => Thiamin monophosphate. 4-Amino-5-hydroxymethyl-2-methylpyrimidine diphosphate + 2-(2-Carboxy-4-methylthiazol-5-yl)ethyl phosphate <=> Thiamin monophosphate + Diphosphate + CO2 (R10712, EC 2.5.1.3). Catalysed by thiamine-phosphate pyrophosphorylase: AB870_26435.
9. Thiamin monophosphate => Thiamin diphosphate. ATP + Thiamin monophosphate <=> ADP + Thiamin diphosphate (R00617, EC 2.7.4.16). Catalysed by thiamine-monophosphate kinase: AB870_08235.

Pyridoxal phosphate biosynthesis, erythrose-4P => pyridoxal-P (module M00124, partly present)
1. D-Erythrose 4-phosphate <=> 4-Phospho-D-erythronate. Reaction R01825. No gene is listed for this step.
2. 4-Phospho-D-erythronate <=> 2-Oxo-3-hydroxy-4-phosphobutanoate. Reaction R04210. No gene is listed for this step.
3. 2-Oxo-3-hydroxy-4-phosphobutanoate <=> O-Phospho-4-hydroxy-L-threonine. O-Phospho-4-hydroxy-L-threonine + 2-Oxoglutarate <=> 2-Oxo-3-hydroxy-4-phosphobutanoate + L-Glutamate (R05085, EC 2.6.1.52). Catalysed by phosphoserine aminotransferase: AB870_17365.
4. O-Phospho-4-hydroxy-L-threonine => 2-Amino-3-oxo-4-phosphonooxybutyrate. O-Phospho-4-hydroxy-L-threonine + NAD+ <=> 2-Amino-3-oxo-4-phosphonooxybutyrate + NADH + H+ (R05681, EC 1.1.1.262). Catalysed by 4-hydroxythreonine-4-phosphate dehydrogenase: AB870_08065.
5. 2-Amino-3-oxo-4-phosphonooxybutyrate => 3-Amino-2-oxopropyl phosphate. 2-Amino-3-oxo-4-phosphonooxybutyrate <=> 3-Amino-2-oxopropyl phosphate + CO2 (R07406, EC 1.1.1.262). Catalysed by 4-hydroxythreonine-4-phosphate dehydrogenase: AB870_08065.
6. 3-Amino-2-oxopropyl phosphate => Pyridoxine phosphate. 3-Amino-2-oxopropyl phosphate + 1-Deoxy-D-xylulose 5-phosphate <=> Pyridoxine phosphate + Orthophosphate + 2 H2O (R05838, EC 2.6.99.2). Catalysed by pyridoxine 5-phosphate synthase: AB870_07040.
7. Pyridoxine phosphate => Pyridoxal phosphate. Pyridoxine phosphate + Oxygen <=> Hydrogen peroxide + Pyridoxal phosphate (R00278, EC 1.4.3.5). Catalysed by pyridoxamine 5'-phosphate oxidase: AB870_04800.

Molybdenum cofactor biosynthesis, GTP => molybdenum cofactor (module M00880, partly present)
1. GTP => (8S)-3',8-Cyclo-7,8-dihydroguanosine 5'-triphosphate. GTP + S-Adenosyl-L-methionine + Reduced acceptor <=> (8S)-3',8-Cyclo-7,8-dihydroguanosine 5'-triphosphate + 5'-Deoxyadenosine + L-Methionine + Acceptor (R09394, EC 4.1.99.22). Catalysed by GTP 3',8-cyclase: AB870_07170.
2. (8S)-3',8-Cyclo-7,8-dihydroguanosine 5'-triphosphate => Precursor Z. Reaction R11372. No gene is listed for this step.
3. Precursor Z => Molybdopterin. Precursor Z + 2 Thiocarboxy-[sulfur-carrier protein] <=> Molybdopterin + 2 Sulfur-carrier protein (R09395, EC 2.8.1.12). Catalysed by molybdopterin synthase catalytic subunit: AB870_21300.
4. Molybdopterin => Adenylated molybdopterin. ATP + Molybdopterin <=> Diphosphate + Adenylated molybdopterin (R09726, EC 2.7.7.75). Catalysed by molybdopterin adenylyltransferase: AB870_19180.
5. Adenylated molybdopterin => Molybdoenzyme molybdenum cofactor. Adenylated molybdopterin + Molybdate <=> Molybdoenzyme molybdenum cofactor + AMP + H2O (R09735, EC 2.10.1.1). Catalysed by molybdopterin molybdotransferase: AB870_07185, AB870_21290.

C1-unit interconversion, prokaryotes (module M00140, partly present)
1. Tetrahydrofolate => 5,10-Methylenetetrahydrofolate. 5,10-Methylenetetrahydrofolate + Glycine + H2O <=> Tetrahydrofolate + L-Serine (R00945, EC 2.1.2.1). Catalysed by glycine hydroxymethyltransferase: glyA (AB870_04200).
2. 5,10-Methylenetetrahydrofolate <=> 5,10-Methenyltetrahydrofolate. 5,10-Methylenetetrahydrofolate + NADP+ <=> 5,10-Methenyltetrahydrofolate + NADPH (R01220, EC 1.5.1.5). Catalysed by methylenetetrahydrofolate dehydrogenase (NADP+) / methenyltetrahydrofolate cyclohydrolase: AB870_20485.
3. 5,10-Methenyltetrahydrofolate <=> 10-Formyltetrahydrofolate. 5,10-Methenyltetrahydrofolate + H2O <=> 10-Formyltetrahydrofolate + H+ (R01655, EC 3.5.4.9). Catalysed by methylenetetrahydrofolate dehydrogenase (NADP+) / methenyltetrahydrofolate cyclohydrolase: AB870_20485.
4. 10-Formyltetrahydrofolate => Tetrahydrofolate. Reaction R00943. No gene is listed for this step.

Further reactions
* Demethylmenaquinol => Menaquinol. Demethylmenaquinol + S-Adenosyl-L-methionine <=> Menaquinol + S-Adenosyl-L-homocysteine (R09736, EC 2.1.1.163). Catalysed by demethylmenaquinone methyltransferase / 2-methoxy-6-polyprenyl-1,4-benzoquinol methylase: AB870_15340.
* Coproporphyrin III => Fe-coproporphyrin III. Fe-coproporphyrin III + 2 H+ <=> Coproporphyrin III + Fe2+ (R11329, EC 4.99.1.9). Catalysed by protoporphyrin/coproporphyrin ferrochelatase: AB870_06675.
* D-Glucose 1-phosphate => UDP-glucose. UTP + D-Glucose 1-phosphate <=> Diphosphate + UDP-glucose (R00289, EC 2.7.7.9). Catalysed by UTP--glucose-1-phosphate uridylyltransferase: AB870_02995.
* UDP-glucose => UDP-glucuronate. UDP-glucose + H2O + 2 NAD+ <=> UDP-glucuronate + 2 NADH + 2 H+ (R00286, EC 1.1.1.22). Catalysed by UDPglucose 6-dehydrogenase: AB870_17415.
* 3-Aminopropanal => beta-Alanine. 3-Aminopropanal + NAD+ + H2O <=> beta-Alanine + NADH + H+ (R00904, EC 1.2.1.3). Catalysed by aldehyde dehydrogenase (NAD+): AB870_04160, AB870_17680, AB870_21780.
* 8-Amino-7-(carboxyamino)nonanoate => Dethiobiotin. 8-Amino-7-(carboxyamino)nonanoate + ATP <=> Dethiobiotin + ADP + Orthophosphate (R12934, EC 6.3.3.3). Catalysed by dethiobiotin synthetase: AB870_13350.
* Chorismate => 4-Amino-4-deoxychorismate. Chorismate + L-Glutamine <=> 4-Amino-4-deoxychorismate + L-Glutamate (R01716, EC 2.6.1.85). Catalysed by para-aminobenzoate synthetase / 4-amino-4-deoxychorismate lyase: AB870_06640.
* 4-Amino-4-deoxychorismate => 4-Aminobenzoate. 4-Amino-4-deoxychorismate <=> 4-Aminobenzoate + Pyruvate (R05553, EC 4.1.3.38). Catalysed by para-aminobenzoate synthetase / 4-amino-4-deoxychorismate lyase: AB870_06640.
* Phylloquinone => Phylloquinol. Phylloquinone + NADH + H+ <=> Phylloquinol + NAD+ (R03816, EC 1.6.5.2). Catalysed by NAD(P)H dehydrogenase (quinone): AB870_01805, AB870_05935, AB870_26035.
* Heme => Heme O. Heme + H2O + trans,trans-Farnesyl diphosphate <=> Heme O + Diphosphate (R07411, EC 2.5.1.141). Catalysed by heme o synthase: AB870_13975.
* Heme O => Heme A. Heme O + H2O + 2 Acceptor <=> Heme A + 2 Reduced acceptor (R07412, EC 1.17.99.9). Catalysed by heme a synthase: AB870_13970.
* GTP => 7,8-Dihydroneopterin 3'-triphosphate. GTP + H2O <=> 7,8-Dihydroneopterin 3'-triphosphate + Formate (R00424, EC 3.5.4.16). Catalysed by GTP cyclohydrolase IA: AB870_02340; GTP cyclohydrolase IB: AB870_02900.
* 7,8-Dihydroneopterin 3'-triphosphate => 6-Pyruvoyltetrahydropterin. 7,8-Dihydroneopterin 3'-triphosphate <=> 6-Pyruvoyltetrahydropterin + Triphosphate (R04286, EC 4.2.3.12). Catalysed by 6-pyruvoyltetrahydropterin/6-carboxytetrahydropterin synthase: AB870_12190.
* 4-Methyl-5-(2-phosphooxyethyl)thiazole + 4-Amino-5-hydroxymethyl-2-methylpyrimidine diphosphate => Thiamin monophosphate. 4-Amino-5-hydroxymethyl-2-methylpyrimidine diphosphate + 4-Methyl-5-(2-phosphooxyethyl)thiazole <=> Diphosphate + Thiamin monophosphate (R03223, EC 2.5.1.3). Catalysed by thiamine-phosphate pyrophosphorylase: AB870_26435.
* Menaquinone => Menaquinol. Menaquinone + H+ + NADH <=> Menaquinol + NAD+ (R02964, EC 1.6.5.2). Catalysed by NAD(P)H dehydrogenase (quinone): AB870_01805, AB870_05935, AB870_26035.
* NAD+ => NADP+. ATP + NAD+ <=> ADP + NADP+ (R00104, EC 2.7.1.23). Catalysed by NAD+ kinase: AB870_06690.
* Dihydrofolate <=> Folate. Dihydrofolate + NAD+ <=> Folate + NADH + H+ (R02235, EC 1.5.1.3). Catalysed by dihydrofolate reductase: AB870_19225.
* Folate => Tetrahydrofolate. Tetrahydrofolate + 2 NAD+ <=> Folate + 2 NADH + 2 H+ (R00937, EC 1.5.1.3). Catalysed by dihydrofolate reductase: AB870_19225.
* Tetrahydrofolate <=> THF-L-glutamate. ATP + Tetrahydrofolate + L-Glutamate <=> ADP + Orthophosphate + THF-L-glutamate (R00942, EC 6.3.2.17). Catalysed by dihydrofolate synthase / folylpolyglutamate synthase: AB870_20060.
* Folate => Tetrahydrofolate. Tetrahydrofolate + 2 NADP+ <=> Folate + 2 NADPH + 2 H+ (R00940, EC 1.5.1.3). Catalysed by dihydrofolate reductase: AB870_19225.
* Dihydrofolate <=> Folate. Dihydrofolate + NADP+ <=> Folate + NADPH + H+ (R02236, EC 1.5.1.3). Catalysed by dihydrofolate reductase: AB870_19225.
* 4-Amino-5-hydroxymethyl-2-methylpyrimidine => 4-Amino-2-methyl-5-(phosphooxymethyl)pyrimidine. ATP + 4-Amino-5-hydroxymethyl-2-methylpyrimidine <=> ADP + 4-Amino-2-methyl-5-(phosphooxymethyl)pyrimidine (R03471, EC 2.7.1.49). Catalysed by hydroxymethylpyrimidine/phosphomethylpyrimidine kinase: AB870_07770, AB870_21395.
* Enzyme N6-(dihydrolipoyl)lysine <=> Enzyme N6-(lipoyl)lysine. Enzyme N6-(dihydrolipoyl)lysine + NAD+ <=> Enzyme N6-(lipoyl)lysine + NADH + H+ (R07618, EC 1.8.1.4). Catalysed by dihydrolipoyl dehydrogenase: AB870_01425, AB870_20515.
* Pyridoxal <=> Pyridoxal phosphate. ATP + Pyridoxal <=> ADP + Pyridoxal phosphate (R00174, EC 2.7.1.35). Catalysed by pyridoxine kinase: AB870_20725.
* L-Methionine => S-Adenosyl-L-methionine. Orthophosphate + Diphosphate + S-Adenosyl-L-methionine <=> ATP + L-Methionine + H2O (R00177, EC 2.5.1.6). Catalysed by S-adenosylmethionine synthetase: AB870_12490.
* Nicotinamide => Nicotinate. Nicotinamide + H2O <=> Nicotinate + Ammonia (R01268, EC 3.5.1.19). Catalysed by nicotinamidase/pyrazinamidase: AB870_00730.
* Nicotinate => Nicotinate D-ribonucleotide. Nicotinate D-ribonucleotide + Diphosphate + ADP + Orthophosphate <=> Nicotinate + 5-Phospho-alpha-D-ribose 1-diphosphate + ATP + H2O + H+ (R01724, EC 6.3.4.21). Catalysed by nicotinate phosphoribosyltransferase: AB870_07220.
* Cob(I)alamin => Cobamide coenzyme. ATP + Cob(I)alamin <=> Triphosphate + Cobamide coenzyme (R01492, EC 2.5.1.17). Catalysed by cob(I)alamin adenosyltransferase: AB870_06725; cob(I)alamin adenosyltransferase: AB870_05630.
* Pyridoxine <=> Pyridoxine phosphate. ATP + Pyridoxine <=> ADP + Pyridoxine phosphate (R01909, EC 2.7.1.35). Catalysed by pyridoxine kinase: AB870_20725.
* 3-(4-Hydroxyphenyl)pyruvate => Homogentisate. 3-(4-Hydroxyphenyl)pyruvate + Oxygen <=> Homogentisate + CO2 (R02521, EC 1.13.11.27). Catalysed by 4-hydroxyphenylpyruvate dioxygenase: AB870_14885.
* L-Cysteine => [Enzyme]-S-sulfanylcysteine. [Enzyme]-cysteine + L-Cysteine <=> [Enzyme]-S-sulfanylcysteine + L-Alanine (R07460, EC 2.8.1.7). Catalysed by cysteine desulfurase: AB870_13020, AB870_19505.
* Reduced FMN => Dimethylbenzimidazole. Reduced FMN + Oxygen <=> Dimethylbenzimidazole + D-Erythrose 4-phosphate + H2O (R09083, EC 1.13.11.79). Catalysed by 5,6-dimethylbenzimidazole synthase: AB870_05640.
* 7,8-Dihydrobiopterin => Tetrahydrobiopterin. Tetrahydrobiopterin + NADP+ <=> 7,8-Dihydrobiopterin + NADPH + H+ (R11765, EC 1.5.1.3). Catalysed by dihydrofolate reductase: AB870_19225.
* THF-polyglutamate <=> THF-polyglutamate. ATP + THF-polyglutamate(n) + L-Glutamate <=> ADP + Orthophosphate + THF-polyglutamate(n+1) (R04241, EC 6.3.2.17). Catalysed by dihydrofolate synthase / folylpolyglutamate synthase: AB870_20060.

Modules complete in this genome
* Tetrahydrofolate biosynthesis, GTP => THF (M00126)
* Adenine ribonucleotide biosynthesis, IMP => ADP,ATP (M00049)
* Pyrimidine ribonucleotide biosynthesis, UMP => UDP/UTP,CDP/CTP (M00052)
* NAD biosynthesis, aspartate => quinolinate => NAD (M00115)
* Ubiquinone biosynthesis, prokaryotes, chorismate (+ polyprenyl-PP) => ubiquinol (M00117)
* Glutathione biosynthesis, glutamate => glutathione (M00118)
* Pantothenate biosynthesis, valine/L-aspartate => pantothenate (M00119)
* Coenzyme A biosynthesis, pantothenate => CoA (M00120)
* Cobalamin biosynthesis, cobyrinate a,c-diamide => cobalamin (M00122)
* Biotin biosynthesis, pimeloyl-ACP/CoA => biotin (M00123)
* Lipoic acid biosynthesis, plants and bacteria, octanoyl-ACP => dihydrolipoyl-E2/H (M00881)
